Organism: Klebsiella pneumoniae subsp. pneumoniae MGH 78578
Category: Metabolite Pathway / Metabolic
Propagated by homology from SMP0000854

## Description
Beta-D-glucuronosides, D-glucuronate and D-fructuronate can be used as a source of carbon for E.coli. They are imported into E.coli's periplasmic space by membrane-associated protein (UidC/gusC), and are further imported into cytoplasm by hydrogen symporter. Beta-glucuronides undergoes hydrolysis by beta-D-glucuronidase to form D-glucuronate. D-glucuronate is isomerized by D-glucuronate isomerase to form D-fructuronate. D-fructuronate is further reduced to D-mannonate by D-mannonate oxidoreductase. D-mannonate dehydratase dehydrated to yield 2-dehydro-3-deoxy-D-gluconate. At this point, a common enzyme, 2-keto-3-deoxygluconokinase, phosphorylates 2-dehydro-3-deoxy-D-gluconate to yield 2-dehydro-3-deoxy-D-gluconate-6-phosphate. This product is then process by KHG/KDPG aldolase which in turn produces D-Glyceraldehyde 3-phosphate and Pyruvic Acid which then go into their respective sub pathways: glycolysis and pyruvate dehydrogenase. The pathway can also start from 3 other points: a hydrogen ion symporter (gluconate/fructuronate transporter GntP) of D-fructuronate, a hydrogen ion symporter (Hexuronate transporter) of aldehydo-D-galacturonate that spontaneously turns into D-tagaturonate. This compound can also be obtained by the reaction of aldehydo-L-galactonate with a NAD dependent l-galactonate oxidoreductase resulting in the release of NADH, hydrogen ion. Tagaturonate then undergoes an NADH-dependent reduction to D-altronate through an altronate oxidoreductase. D-altronate undergoes dehydration to yield 2-dehydro-3-deoxy-D-gluconate, the third and last point where the reaction can start from a hydrogen symporter of a 2-dehydro-3-deoy-D-gluconate.

Pathway: Hexuronide and Hexuronate Degradation (SMP0427015)